Phospholipid Biosynthesis CL(18:1(9Z)/12:0(3-OH)/18:1(9Z)/12:0(3-OH)) (SMP0001996, PW001982)

Organism: Escherichia coli
Category: Metabolite Pathway / Metabolic

Summary
Phospholipids are membrane components in E. coli. The major phospholipids of E. coli are phosphatidylethanolamine, phosphatidylglycerol, and cardiolipin. All phospholipids contain sn-glycerol-3-phosphate esterified with fatty acids at the sn-1 and sn-2 positions. The reaction starts from a glycerone phosphate (dihydroxyacetone phosphate) produced in glycolysis. The glycerone phosphate is transformed into an sn-glycerol 3-phosphate (glycerol 3 phosphate) by NADPH-driven glycerol-3-phosphate dehydrogenase. sn-Glycerol 3-phosphate is transformed to a 1-acyl-sn-glycerol 3-phosphate (lysophosphatidic acid). This can be achieved by an sn-glycerol-3-phosphate acyltransferase that interacts either with a long-chain acyl-CoA or with an acyl-[acp]. The 1-acyl-sn-glycerol 3-phosphate is transformed into a 1,2-diacyl-sn-glycerol 3-phosphate (phosphatidic acid) through a 1-acylglycerol-3-phosphate O-acyltransferase. This compound is then converted into a CPD-diacylglycerol through a CTP phosphatidate cytididyltransferase. CPD-diacylglycerol can be transformed either into an L-1-phosphatidylserine or an L-1-phosphatidylglycerol-phosphate through a phosphatidylserine synthase or a phosphatidylglycerophosphate synthase, respectively. The L-1-phosphatidylserine transforms into L-1-phosphatidylethanolamine through a phosphatidylserine decarboxylase. On the other hand, L-1-phosphatidylglycerol-phosphate gets transformed into an L-1-phosphatidyl-glycerol through a phosphatidylglycerophosphatase. These 2 products combine to produce a cardiolipin and an ethanolamine. The L-1 phosphatidyl-glycerol can also interact with cardiolipin synthase resulting in a glycerol and a cardiolipin.

Proteins
1-acyl-sn-glycerol-3-phosphate acyltransferase (plsC, P26647); Cardiolipin synthase (clsA, P0A6H8); Glycerol-3-phosphate dehydrogenase [NAD(P)+] (gpsA, P0A6S7); Phosphatidylglycerophosphatase A (pgpA, P18200); Putative cardiolipin synthase ybhO (clsB, P0AA84); Acyl carrier protein (acpP, P0A6A8); Glycerol-3-phosphate acyltransferase (plsB, P0A7A7); CDP-diacylglycerol--glycerol-3-phosphate 3-phosphatidyltransferase (pgsA, P0ABF8); Phosphatidate cytidylyltransferase (cdsA, P0ABG1); Phosphatidylglycerophosphatase B (pgpB, P0A924)

Metabolites
CDP-DG(18:1(9Z)/12:0(3-OH)); CL(18:1(9Z)/12:0(3-OH)/18:1(9Z)/12:0(3-OH)); Coenzyme A; Cytidine monophosphate; Cytidine triphosphate; DG(18:1(9Z)/12:0(3-OH)/0:0); DG(19:1(9Z)/18:1(9Z)/0:0); Dihydroxyacetone phosphate; Glycerol; Glycerol 3-phosphate; Hydrogen Ion; LPA(18:1(9Z)/0:0); NADP; NADPH; Octadecenoyl-CoA (N-C18:1CoA); PG(18:1(9Z)/12:0(3-OH)); PG(18:1(9Z)/12:0); PGP(18:1(9Z)/12:0(3-OH)); PGP(18:1(9Z)/12:0); Phosphate; Pyrophosphate; Stearoyl-CoA; Water

Reactions
1. Dihydroxyacetone phosphate + Hydrogen Ion + NADPH => NADP + Glycerol 3-phosphate; catalyst: glycerol-3-phosphate dehydrogenase (aerobic) (gpsA); EC 1.1.1.94
2. Acyl carrier protein (acpP) + Glycerol 3-phosphate => Acyl carrier protein (acpP) + LPA(18:1(9Z)/0:0); catalyst: Glycerol-3-phosphate acyltransferase (plsB)
3. LPA(18:1(9Z)/0:0) + Stearoyl-CoA => Coenzyme A + DG(19:1(9Z)/18:1(9Z)/0:0); catalyst: 1-acyl-sn-glycerol-3-phosphate acyltransferase (plsC)
4. Acyl carrier protein (acpP) + LPA(18:1(9Z)/0:0) => Acyl carrier protein (acpP) + DG(19:1(9Z)/18:1(9Z)/0:0); catalyst: 1-acyl-sn-glycerol-3-phosphate acyltransferase (plsC)
5. Octadecenoyl-CoA (N-C18:1CoA) + Glycerol 3-phosphate => Coenzyme A + LPA(18:1(9Z)/0:0); catalyst: Glycerol-3-phosphate acyltransferase (plsB)
6. Water + 2 PGP(18:1(9Z)/12:0) => 2 PG(18:1(9Z)/12:0) + Phosphate; catalyst: phosphatidylglycerophosphatase (pgpB, pgpA)
7. 2 DG(18:1(9Z)/12:0(3-OH)/0:0) + Cytidine triphosphate + Hydrogen Ion => 2 CDP-DG(18:1(9Z)/12:0(3-OH)) + Pyrophosphate; catalyst: Phosphatidate cytidylyltransferase (cdsA)
8. 2 CDP-DG(18:1(9Z)/12:0(3-OH)) + Glycerol 3-phosphate => Cytidine monophosphate + Hydrogen Ion + 2 PGP(18:1(9Z)/12:0(3-OH)); catalyst: CDP-diacylglycerol--glycerol-3-phosphate 3-phosphatidyltransferase (pgsA)
9. Water + 2 PGP(18:1(9Z)/12:0(3-OH)) => 2 PG(18:1(9Z)/12:0(3-OH)) + Phosphate; catalyst: phosphatidylglycerophosphatase (pgpB, pgpA)
10. 2 PG(18:1(9Z)/12:0(3-OH)) => Glycerol + CL(18:1(9Z)/12:0(3-OH)/18:1(9Z)/12:0(3-OH)); catalyst: cardiolipin synthase (clsB, clsA)

Linked pathways
glycolysis and pyruvate dehydrogenase (SMP00807)

References
PMID 26443744, PMID 8041620, PMID 9278503, PMID 16738553, PMID 10074094, PMID 6251087, PMID 6997313, PMID 1557036, PMID 2995358, PMID 2002065, PMID 9205837, PMID 3042771, PMID 7610040, PMID 3003065, PMID 8195097, PMID 9097040, PMID 2846511, PMID 8940025